One subsystem of blankName (saracardoso/Metabolic_Models), a genome-scale metabolic model of Homo sapiens: 38 reactions and 12 genes.

1. MAR03170, EC 1.3.8.7, 1.3.8.8, 1.3.8.9, 1.3.99.-
   FAD + heneicosanoyl-CoA -> (2E)-heneicosenoyl-CoA + FADH2  (mitochondria)
   Genes: ACADVL or ACADL or ACADM or ACAD9

2. MAR03171, EC 4.2.1.17
   (2E)-heneicosenoyl-CoA + H2O -> 3-hydroxyheneicosanoyl-CoA  (mitochondria)
   Genes: HADHA and EHHADH and ECHS1

3. MAR03172, EC 1.1.1.35, 1.1.1.211
   3-hydroxyheneicosanoyl-CoA + NAD+ -> 3-oxoheneicosanoyl-CoA + H+ + NADH  (mitochondria)
   Genes: HSD17B10 and HADHA and HADH

4. MAR03173, EC 2.3.1.16, 1.1.1.211
   3-oxoheneicosanoyl-CoA + CoA -> acetyl-CoA + nonadecanoyl-CoA  (mitochondria)
   Genes: HADHA and HADHB and ACAA2

5. MAR03174, EC 1.3.8.7, 1.3.8.8, 1.3.8.9, 1.3.99.-
   FAD + nonadecanoyl-CoA -> (2E)-nonadecenoyl-CoA + FADH2  (mitochondria)
   Genes: ACADVL or ACADL or ACADM or ACAD9

6. MAR03175, EC 4.2.1.17
   (2E)-nonadecenoyl-CoA + H2O -> 3-hydroxynonadecanoyl-CoA  (mitochondria)
   Genes: HADHA and EHHADH and ECHS1

7. MAR03176, EC 1.1.1.35, 1.1.1.211
   3-hydroxynonadecanoyl-CoA + NAD+ -> 3-oxononadecanoyl-CoA + H+ + NADH  (mitochondria)
   Genes: HSD17B10 and HADHA and HADH

8. MAR03177, EC 2.3.1.16, 1.1.1.211
   3-oxononadecanoyl-CoA + CoA -> acetyl-CoA + heptadecanoyl-CoA  (mitochondria)
   Genes: HADHA and HADHB and ACAA2

9. MAR03178, EC 1.3.8.7, 1.3.8.8, 1.3.8.9, 1.3.99.-
   FAD + heptadecanoyl-CoA -> (2E)-heptadecenoyl-CoA + FADH2  (mitochondria)
   Genes: ACADVL or ACADL or ACADM or ACAD9

10. MAR03179, EC 4.2.1.17
   (2E)-heptadecenoyl-CoA + H2O -> 3-hydroxyheptadecanoyl-CoA  (mitochondria)
   Genes: HADHA and EHHADH and ECHS1

11. MAR03180, EC 1.1.1.35, 1.1.1.211
   3-hydroxyheptadecanoyl-CoA + NAD+ -> 3-oxoheptadecanoyl-CoA + H+ + NADH  (mitochondria)
   Genes: HSD17B10 and HADHA and HADH

12. MAR03181, EC 2.3.1.16, 1.1.1.211
   3-oxoheptadecanoyl-CoA + CoA -> acetyl-CoA + pentadecanoyl-CoA  (mitochondria)
   Genes: HADHA and HADHB and ACAA2

13. MAR03182, EC 1.3.8.7, 1.3.8.8, 1.3.8.9, 1.3.99.-
   FAD + pentadecanoyl-CoA -> (2E)-pentadecenoyl-CoA + FADH2  (mitochondria)
   Genes: ACADVL or ACADL or ACADM or ACAD9

14. MAR03183, EC 4.2.1.17
   (2E)-pentadecenoyl-CoA + H2O -> 3-hydroxypentadecanoyl-CoA  (mitochondria)
   Genes: HADHA and EHHADH and ECHS1

15. MAR03184, EC 1.1.1.35, 1.1.1.211
   3-hydroxypentadecanoyl-CoA + NAD+ -> 3-oxopentadecanoyl-CoA + H+ + NADH  (mitochondria)
   Genes: HSD17B10 and HADHA and HADH

16. MAR03185, EC 2.3.1.16, 1.1.1.211
   3-oxopentadecanoyl-CoA + CoA -> acetyl-CoA + tridecanoyl-CoA  (mitochondria)
   Genes: HADHA and HADHB and ACAA2

17. MAR03186, EC 1.3.8.7, 1.3.8.8, 1.3.8.9, 1.3.99.-
   FAD + tridecanoyl-CoA -> (2E)-tridecenoyl-CoA + FADH2  (mitochondria)
   Genes: ACADVL or ACADL or ACADM or ACAD9

18. MAR03187, EC 4.2.1.17
   (2E)-tridecenoyl-CoA + H2O -> 3-hydroxytridecanoyl-CoA  (mitochondria)
   Genes: HADHA and EHHADH and ECHS1

19. MAR03188, EC 1.1.1.35, 1.1.1.211
   3-hydroxytridecanoyl-CoA + NAD+ -> 3-oxotridecanoyl-CoA + H+ + NADH  (mitochondria)
   Genes: HSD17B10 and HADHA and HADH

20. MAR03189, EC 2.3.1.16, 1.1.1.211
   3-oxotridecanoyl-CoA + CoA -> acetyl-CoA + undecanoyl-CoA  (mitochondria)
   Genes: HADHA and HADHB and ACAA2

21. MAR03190, EC 1.3.8.7, 1.3.99.-
   FAD + undecanoyl-CoA -> (2E)-undecenoyl-CoA + FADH2  (mitochondria)
   Genes: ACADM or ACAD9

22. MAR03191, EC 4.2.1.17
   (2E)-undecenoyl-CoA + H2O -> 3-hydroxyundecanoyl-CoA  (mitochondria)
   Genes: HADHA and EHHADH and ECHS1

23. MAR03192, EC 1.1.1.35, 1.1.1.211
   3-hydroxyundecanoyl-CoA + NAD+ -> 3-oxoundecanoyl-CoA + H+ + NADH  (mitochondria)
   Genes: HSD17B10 and HADHA and HADH

24. MAR03193, EC 2.3.1.16, 1.1.1.211
   3-oxoundecanoyl-CoA + CoA -> acetyl-CoA + nonanoyl-CoA  (mitochondria)
   Genes: HADHA and HADHB and ACAA2

25. MAR03194, EC 1.3.8.7, 1.3.99.-
   FAD + nonanoyl-CoA -> (2E)-nonenoyl-CoA + FADH2  (mitochondria)
   Genes: ACADM or ACAD9

26. MAR03195, EC 4.2.1.17
   (2E)-nonenoyl-CoA + H2O -> 3-hydroxynonanoyl-CoA  (mitochondria)
   Genes: HADHA and EHHADH and ECHS1

27. MAR03196, EC 1.1.1.35, 1.1.1.211
   3-hydroxynonanoyl-CoA + NAD+ -> 3-oxononanoyl-CoA + H+ + NADH  (mitochondria)
   Genes: HSD17B10 and HADHA and HADH

28. MAR03197, EC 2.3.1.16, 1.1.1.211
   3-oxononanoyl-CoA + CoA -> acetyl-CoA + heptanoyl-CoA  (mitochondria)
   Genes: HADHA and HADHB and ACAA2

29. MAR03198, EC 1.3.8.7, 1.3.99.-
   FAD + heptanoyl-CoA -> (2E)-heptenoyl-CoA + FADH2  (mitochondria)
   Genes: ACADM or ACAD9

30. MAR03199, EC 4.2.1.17
   (2E)-heptenoyl-CoA + H2O -> 3-hydroxyheptanoyl-CoA  (mitochondria)
   Genes: HADHA and EHHADH and ECHS1

31. MAR03200, EC 1.1.1.35, 1.1.1.211
   3-hydroxyheptanoyl-CoA + NAD+ -> 3-oxoheptanoyl-CoA + H+ + NADH  (mitochondria)
   Genes: HSD17B10 and HADHA and HADH

32. MAR03201, EC 2.3.1.16, 1.1.1.211
   3-oxoheptanoyl-CoA + CoA -> acetyl-CoA + pentanoyl-CoA  (mitochondria)
   Genes: HADHA and HADHB and ACAA2

33. MAR03202, EC 1.3.8.5
   FAD + pentanoyl-CoA -> (2E)-pentenoyl-CoA + FADH2  (mitochondria)
   Genes: ACADSB

34. MAR03203, EC 4.2.1.17
   (2E)-pentenoyl-CoA + H2O -> 3-hydroxypentanoyl-CoA  (mitochondria)
   Genes: HADHA and EHHADH and ECHS1

35. MAR03204, EC 1.1.1.35, 1.1.1.211
   3-hydroxypentanoyl-CoA + NAD+ -> 3-oxopentanoyl-CoA + H+ + NADH  (mitochondria)
   Genes: HSD17B10 and HADHA and HADH

36. MAR03205, EC 2.3.1.16, 1.1.1.211
   3-oxopentanoyl-CoA + CoA -> acetyl-CoA + propanoyl-CoA  (mitochondria)
   Genes: HADHA and HADHB and ACAA2
   KEGG R00927

37. MAR03396
   (10Z)-heptadecenoyl-CoA + 7 CoA + 6 FAD + 7 H2O + 7 NAD+ -> 7 acetyl-CoA + 6 FADH2 + 7 H+ + 7 NADH + propanoyl-CoA  (mitochondria) Closed in the default model.

38. MAR03397
   9-heptadecenoyl-CoA + 7 CoA + 6 FAD + 7 H2O + 7 NAD+ -> 7 acetyl-CoA + 6 FADH2 + 7 H+ + 7 NADH + propanoyl-CoA  (mitochondria) Closed in the default model.

Subsystem: Beta oxidation of odd-chain fatty acids (mitochondrial)